One subsystem of iCHO2101 (LewisLabUCSD/iCHO3K), a genome-scale metabolic model of an organism or community that the file does not name: 1471 reactions and 227 genes (part 2 of 9).

reaction | equation | compartment | EC | gene rule | PMID
Resistance-Nodulation-Cell Division (RND) TCDB:2.A.60.1.5 | Bicarbonate [cytosol] + S-glutathionyl-ethacrynic-acid [cytosol] + prostaglandin H2(1-) [extracellular space] <-> Bicarbonate [extracellular space] + prostaglandin H2(1-) [cytosol] + S-glutathionyl-ethacrynic-acid [extracellular space] | several | - | - | -
Resistance-Nodulation-Cell Division (RND) TCDB:2.A.60.1.5 | Bicarbonate [cytosol] + S-glutathionyl-ethacrynic-acid [cytosol] + prostaglandin I2(1-) [extracellular space] <-> Bicarbonate [extracellular space] + S-glutathionyl-ethacrynic-acid [extracellular space] + prostaglandin I2(1-) [cytosol] | several | - | - | -
Resistance-Nodulation-Cell Division (RND) TCDB:2.A.60.1.14 | Bicarbonate [extracellular space] + histamium [cytosol] + S-glutathionyl-ethacrynic-acid [extracellular space] <-> Bicarbonate [cytosol] + histamium [extracellular space] + S-glutathionyl-ethacrynic-acid [cytosol] | several | - | - | -
ATP-binding Cassette (ABC) TCDB:3.A.1.208.15 | H2O [cytosol] + ATP(4-) [cytosol] + S-glutathionyl-ethacrynic-acid [cytosol] -> 2 H+ [cytosol] + ADP(3-) [cytosol] + phosphate [cytosol] + S-glutathionyl-ethacrynic-acid [extracellular space] | several | - | - | -
Resistance-Nodulation-Cell Division (RND) TCDB:2.A.60.1.14 | Bicarbonate [extracellular space] + Norepinephrine [cytosol] + S-glutathionyl-ethacrynic-acid [extracellular space] <-> Bicarbonate [cytosol] + Norepinephrine [extracellular space] + S-glutathionyl-ethacrynic-acid [cytosol] | several | - | - | -
Resistance-Nodulation-Cell Division (RND) TCDB:2.A.60.1.14 | Bicarbonate [extracellular space] + serotonin(1+) [cytosol] + S-glutathionyl-ethacrynic-acid [extracellular space] <-> Bicarbonate [cytosol] + serotonin(1+) [extracellular space] + S-glutathionyl-ethacrynic-acid [cytosol] | several | - | - | -
Resistance-Nodulation-Cell Division (RND) TCDB:2.A.60.1.14 | Bicarbonate [extracellular space] + acetylcholine [cytosol] + S-glutathionyl-ethacrynic-acid [extracellular space] <-> Bicarbonate [cytosol] + acetylcholine [extracellular space] + S-glutathionyl-ethacrynic-acid [cytosol] | several | - | - | -
Resistance-Nodulation-Cell Division (RND) TCDB:2.A.60.1.14 | Bicarbonate [extracellular space] + dopaminium(1+) [cytosol] + S-glutathionyl-ethacrynic-acid [extracellular space] <-> Bicarbonate [cytosol] + dopaminium(1+) [extracellular space] + S-glutathionyl-ethacrynic-acid [cytosol] | several | - | - | -
Dopamine reversible transport in via sodium symport (1:2) | 2 Sodium (1+) [extracellular space] + dopaminium(1+) [extracellular space] <-> 2 Sodium (1+) [cytosol] + dopaminium(1+) [cytosol] | several | - | (100773003) or (100774258) | -
Dopamine uniport | dopaminium(1+) [extracellular space] <-> dopaminium(1+) [cytosol] | several | - | 100761164 | -
Dopamine secretion via secretory vesicle (ATP driven) | 2 H2O [cytosol] + 2 ATP(4-) [cytosol] + 3 dopaminium(1+) [cytosol] -> 2 H+ [cytosol] + 2 ADP(3-) [cytosol] + 2 phosphate [cytosol] + 3 dopaminium(1+) [extracellular space] | several | - | (100755842) or (100774860) | -
Resistance-Nodulation-Cell Division (RND) TCDB:2.A.60.1.14 | Bicarbonate [cytosol] + dopaminium(1+) [extracellular space] + Reduced glutathione [cytosol] <-> Bicarbonate [extracellular space] + dopaminium(1+) [cytosol] + Reduced glutathione [extracellular space] | several | - | - | -
Resistance-Nodulation-Cell Division (RND) TCDB:2.A.60.1.14 | Bicarbonate [extracellular space] + dopaminium(1+) [cytosol] + glutathionyl-leuc4 [extracellular space] <-> Bicarbonate [cytosol] + dopaminium(1+) [extracellular space] + glutathionyl-leuc4 [cytosol] | several | - | - | -
ATP-binding Cassette (ABC) TCDB:3.A.1.208.15 | H2O [cytosol] + ATP(4-) [cytosol] + glutathionyl-leuc4 [cytosol] -> 2 H+ [cytosol] + ADP(3-) [cytosol] + phosphate [cytosol] + glutathionyl-leuc4 [extracellular space] | several | - | - | -
Resistance-Nodulation-Cell Division (RND) TCDB:2.A.60.1.14 | Bicarbonate [cytosol] + taurocholic acid [extracellular space] + glutathionyl-leuc4 [cytosol] <-> Bicarbonate [extracellular space] + taurocholic acid [cytosol] + glutathionyl-leuc4 [extracellular space] | several | - | - | -
Resistance-Nodulation-Cell Division (RND) TCDB:2.A.60.1.14 | Bicarbonate [cytosol] + glutathionyl-leuc4 [cytosol] + taurochenodeoxycholic acid [extracellular space] <-> Bicarbonate [extracellular space] + taurochenodeoxycholic acid [cytosol] + glutathionyl-leuc4 [extracellular space] | several | - | - | -
Resistance-Nodulation-Cell Division (RND) TCDB:2.A.60.1.14 | Bicarbonate [cytosol] + glutathionyl-leuc4 [cytosol] + sulfochenodeoxycholate [extracellular space] <-> Bicarbonate [extracellular space] + glutathionyl-leuc4 [extracellular space] + sulfochenodeoxycholate [cytosol] | several | - | - | -
Resistance-Nodulation-Cell Division (RND) TCDB:2.A.60.1.14 | Bicarbonate [cytosol] + bilirubin(2-) [extracellular space] + glutathionyl-leuc4 [cytosol] <-> Bicarbonate [extracellular space] + bilirubin(2-) [cytosol] + glutathionyl-leuc4 [extracellular space] | several | - | - | -
Resistance-Nodulation-Cell Division (RND) TCDB:2.A.60.1.14 | Bicarbonate [cytosol] + L-thyroxine [extracellular space] + glutathionyl-leuc4 [cytosol] <-> Bicarbonate [extracellular space] + L-thyroxine [cytosol] + glutathionyl-leuc4 [extracellular space] | several | - | - | -
Resistance-Nodulation-Cell Division (RND) TCDB:2.A.60.1.14 | Bicarbonate [cytosol] + 3,3,5-triiodo-L-thyronine [extracellular space] + glutathionyl-leuc4 [cytosol] <-> Bicarbonate [extracellular space] + 3,3,5-triiodo-L-thyronine [cytosol] + glutathionyl-leuc4 [extracellular space] | several | - | - | -
Resistance-Nodulation-Cell Division (RND) TCDB:2.A.60.1.14 | Bicarbonate [cytosol] + prostaglandin E2(1-) [extracellular space] + glutathionyl-leuc4 [cytosol] <-> Bicarbonate [extracellular space] + prostaglandin E2(1-) [cytosol] + glutathionyl-leuc4 [extracellular space] | several | - | - | -
Resistance-Nodulation-Cell Division (RND) TCDB:2.A.60.1.5 | Bicarbonate [cytosol] + arachidonate [extracellular space] + glutathionyl-leuc4 [cytosol] <-> Bicarbonate [extracellular space] + arachidonate [cytosol] + glutathionyl-leuc4 [extracellular space] | several | - | - | -
Resistance-Nodulation-Cell Division (RND) TCDB:2.A.60.1.5 | Bicarbonate [cytosol] + leukotriene C4(2-) [extracellular space] + glutathionyl-leuc4 [cytosol] <-> Bicarbonate [extracellular space] + leukotriene C4(2-) [cytosol] + glutathionyl-leuc4 [extracellular space] | several | - | - | -
Resistance-Nodulation-Cell Division (RND) TCDB:2.A.60.1.5 | Bicarbonate [cytosol] + estrone 3-sulfate(1-) [extracellular space] + glutathionyl-leuc4 [cytosol] <-> Bicarbonate [extracellular space] + estrone 3-sulfate(1-) [cytosol] + glutathionyl-leuc4 [extracellular space] | several | - | - | -
Resistance-Nodulation-Cell Division (RND) TCDB:2.A.60.1.5 | Bicarbonate [cytosol] + 3beta-hydroxyandrost-5-en-17-one 3-sulfate(1-) [extracellular space] + glutathionyl-leuc4 [cytosol] <-> Bicarbonate [extracellular space] + 3beta-hydroxyandrost-5-en-17-one 3-sulfate(1-) [cytosol] + glutathionyl-leuc4 [extracellular space] | several | - | - | -
Resistance-Nodulation-Cell Division (RND) TCDB:2.A.60.1.5 | Bicarbonate [cytosol] + glutathionyl-leuc4 [cytosol] + leukotriene D4(1-) [extracellular space] <-> Bicarbonate [extracellular space] + glutathionyl-leuc4 [extracellular space] + leukotriene D4(1-) [cytosol] | several | - | - | -
Resistance-Nodulation-Cell Division (RND) TCDB:2.A.60.1.5 | Bicarbonate [cytosol] + glutathionyl-leuc4 [cytosol] + leukotriene A4(1-) [extracellular space] <-> Bicarbonate [extracellular space] + leukotriene A4(1-) [cytosol] + glutathionyl-leuc4 [extracellular space] | several | - | - | -
Resistance-Nodulation-Cell Division (RND) TCDB:2.A.60.1.5 | Bicarbonate [cytosol] + glutathionyl-leuc4 [cytosol] + leukotriene B4(1-) [extracellular space] <-> Bicarbonate [extracellular space] + leukotriene B4(1-) [cytosol] + glutathionyl-leuc4 [extracellular space] | several | - | - | -
Resistance-Nodulation-Cell Division (RND) TCDB:2.A.60.1.5 | Bicarbonate [cytosol] + glutathionyl-leuc4 [cytosol] + leukotriene E4(1-) [extracellular space] <-> Bicarbonate [extracellular space] + leukotriene E4(1-) [cytosol] + glutathionyl-leuc4 [extracellular space] | several | - | - | -
Resistance-Nodulation-Cell Division (RND) TCDB:2.A.60.1.5 | Bicarbonate [cytosol] + glutathionyl-leuc4 [cytosol] + leukotriene F4 [extracellular space] <-> Bicarbonate [extracellular space] + leukotriene F4 [cytosol] + glutathionyl-leuc4 [extracellular space] | several | - | - | -
Resistance-Nodulation-Cell Division (RND) TCDB:2.A.60.1.5 | Bicarbonate [cytosol] + mono(glucosyluronic acid)bilirubin [extracellular space] + glutathionyl-leuc4 [cytosol] <-> Bicarbonate [extracellular space] + mono(glucosyluronic acid)bilirubin [cytosol] + glutathionyl-leuc4 [extracellular space] | several | - | - | -
Resistance-Nodulation-Cell Division (RND) TCDB:2.A.60.1.5 | Bicarbonate [cytosol] + glutathionyl-leuc4 [cytosol] + prostaglandin A1(1-) [extracellular space] <-> Bicarbonate [extracellular space] + glutathionyl-leuc4 [extracellular space] + prostaglandin A1(1-) [cytosol] | several | - | - | -
Resistance-Nodulation-Cell Division (RND) TCDB:2.A.60.1.5 | Bicarbonate [cytosol] + glutathionyl-leuc4 [cytosol] + Prostaglandin A2 [extracellular space] <-> Bicarbonate [extracellular space] + glutathionyl-leuc4 [extracellular space] + Prostaglandin A2 [cytosol] | several | - | - | -
Resistance-Nodulation-Cell Division (RND) TCDB:2.A.60.1.5 | Bicarbonate [cytosol] + glutathionyl-leuc4 [cytosol] + prostaglandin-b1 [extracellular space] <-> Bicarbonate [extracellular space] + glutathionyl-leuc4 [extracellular space] + prostaglandin-b1 [cytosol] | several | - | - | -
Resistance-Nodulation-Cell Division (RND) TCDB:2.A.60.1.5 | Bicarbonate [cytosol] + glutathionyl-leuc4 [cytosol] + prostaglandin-b2 [extracellular space] <-> Bicarbonate [extracellular space] + glutathionyl-leuc4 [extracellular space] + prostaglandin-b2 [cytosol] | several | - | - | -
Resistance-Nodulation-Cell Division (RND) TCDB:2.A.60.1.5 | Bicarbonate [cytosol] + glutathionyl-leuc4 [cytosol] + prostaglandin C1(1-) [extracellular space] <-> Bicarbonate [extracellular space] + glutathionyl-leuc4 [extracellular space] + prostaglandin C1(1-) [cytosol] | several | - | - | -
Resistance-Nodulation-Cell Division (RND) TCDB:2.A.60.1.5 | Bicarbonate [cytosol] + glutathionyl-leuc4 [cytosol] + prostaglandin-c2 [extracellular space] <-> Bicarbonate [extracellular space] + glutathionyl-leuc4 [extracellular space] + prostaglandin-c2 [cytosol] | several | - | - | -
Resistance-Nodulation-Cell Division (RND) TCDB:2.A.60.1.5 | Bicarbonate [cytosol] + glutathionyl-leuc4 [cytosol] + prostaglandin-d1 [extracellular space] <-> Bicarbonate [extracellular space] + glutathionyl-leuc4 [extracellular space] + prostaglandin-d1 [cytosol] | several | - | - | -
Resistance-Nodulation-Cell Division (RND) TCDB:2.A.60.1.5 | Bicarbonate [cytosol] + prostaglandin D2(1-) [extracellular space] + glutathionyl-leuc4 [cytosol] <-> Bicarbonate [extracellular space] + prostaglandin D2(1-) [cytosol] + glutathionyl-leuc4 [extracellular space] | several | - | - | -
Resistance-Nodulation-Cell Division (RND) TCDB:2.A.60.1.5 | Bicarbonate [cytosol] + glutathionyl-leuc4 [cytosol] + prostaglandin-d3 [extracellular space] <-> Bicarbonate [extracellular space] + glutathionyl-leuc4 [extracellular space] + prostaglandin-d3 [cytosol] | several | - | - | -
Resistance-Nodulation-Cell Division (RND) TCDB:2.A.60.1.5 | Bicarbonate [cytosol] + prostaglandin E1(1-) [extracellular space] + glutathionyl-leuc4 [cytosol] <-> Bicarbonate [extracellular space] + prostaglandin E1(1-) [cytosol] + glutathionyl-leuc4 [extracellular space] | several | - | - | -
Resistance-Nodulation-Cell Division (RND) TCDB:2.A.60.1.5 | Bicarbonate [cytosol] + glutathionyl-leuc4 [cytosol] + Prostaglandin E3 [extracellular space] <-> Bicarbonate [extracellular space] + glutathionyl-leuc4 [extracellular space] + Prostaglandin E3 [cytosol] | several | - | - | -
Resistance-Nodulation-Cell Division (RND) TCDB:2.A.60.1.5 | Bicarbonate [cytosol] + glutathionyl-leuc4 [cytosol] + prostaglandin-f1alpha [extracellular space] <-> Bicarbonate [extracellular space] + glutathionyl-leuc4 [extracellular space] + prostaglandin-f1alpha [cytosol] | several | - | - | -
Resistance-Nodulation-Cell Division (RND) TCDB:2.A.60.1.5 | Bicarbonate [cytosol] + prostaglandin F2alpha(1-) [extracellular space] + glutathionyl-leuc4 [cytosol] <-> Bicarbonate [extracellular space] + prostaglandin F2alpha(1-) [cytosol] + glutathionyl-leuc4 [extracellular space] | several | - | - | -
Resistance-Nodulation-Cell Division (RND) TCDB:2.A.60.1.5 | Bicarbonate [cytosol] + glutathionyl-leuc4 [cytosol] + prostaglandin-f2beta [extracellular space] <-> Bicarbonate [extracellular space] + glutathionyl-leuc4 [extracellular space] + prostaglandin-f2beta [cytosol] | several | - | - | -
Resistance-Nodulation-Cell Division (RND) TCDB:2.A.60.1.5 | Bicarbonate [cytosol] + glutathionyl-leuc4 [cytosol] + prostaglandin-g2 [extracellular space] <-> Bicarbonate [extracellular space] + glutathionyl-leuc4 [extracellular space] + prostaglandin-g2 [cytosol] | several | - | - | -
Resistance-Nodulation-Cell Division (RND) TCDB:2.A.60.1.5 | Bicarbonate [cytosol] + glutathionyl-leuc4 [cytosol] + prostaglandin H2(1-) [extracellular space] <-> Bicarbonate [extracellular space] + prostaglandin H2(1-) [cytosol] + glutathionyl-leuc4 [extracellular space] | several | - | - | -
Resistance-Nodulation-Cell Division (RND) TCDB:2.A.60.1.5 | Bicarbonate [cytosol] + glutathionyl-leuc4 [cytosol] + prostaglandin I2(1-) [extracellular space] <-> Bicarbonate [extracellular space] + glutathionyl-leuc4 [extracellular space] + prostaglandin I2(1-) [cytosol] | several | - | - | -
Resistance-Nodulation-Cell Division (RND) TCDB:2.A.60.1.14 | Bicarbonate [extracellular space] + histamium [cytosol] + glutathionyl-leuc4 [extracellular space] <-> Bicarbonate [cytosol] + histamium [extracellular space] + glutathionyl-leuc4 [cytosol] | several | - | - | -
Resistance-Nodulation-Cell Division (RND) TCDB:2.A.60.1.14 | Bicarbonate [extracellular space] + Norepinephrine [cytosol] + glutathionyl-leuc4 [extracellular space] <-> Bicarbonate [cytosol] + Norepinephrine [extracellular space] + glutathionyl-leuc4 [cytosol] | several | - | - | -
Resistance-Nodulation-Cell Division (RND) TCDB:2.A.60.1.14 | Bicarbonate [extracellular space] + serotonin(1+) [cytosol] + glutathionyl-leuc4 [extracellular space] <-> Bicarbonate [cytosol] + serotonin(1+) [extracellular space] + glutathionyl-leuc4 [cytosol] | several | - | - | -
Resistance-Nodulation-Cell Division (RND) TCDB:2.A.60.1.14 | Bicarbonate [extracellular space] + acetylcholine [cytosol] + glutathionyl-leuc4 [extracellular space] <-> Bicarbonate [cytosol] + acetylcholine [extracellular space] + glutathionyl-leuc4 [cytosol] | several | - | - | -
Resistance-Nodulation-Cell Division (RND) TCDB:2.A.60.1.14 | Bicarbonate [cytosol] + Reduced glutathione [cytosol] + acetylcholine [extracellular space] <-> Bicarbonate [extracellular space] + Reduced glutathione [extracellular space] + acetylcholine [cytosol] | several | - | - | -
Acetylcholine secretion via secretory vesicle (ATP driven) | 2 H2O [cytosol] + 2 ATP(4-) [cytosol] + 3 acetylcholine [cytosol] -> 2 H+ [cytosol] + 2 ADP(3-) [cytosol] + 2 phosphate [cytosol] + 3 acetylcholine [extracellular space] | several | - | 100770013 | -
Major Facilitator(MFS) TCDB:2.A.1.19.1 | acetylcholine [extracellular space] <-> acetylcholine [cytosol] | several | - | - | -
Resistance-Nodulation-Cell Division (RND) TCDB:2.A.60.1.14 | Bicarbonate [extracellular space] + acetylcholine [cytosol] + S-glutathionyl-2-4-dinitrobenzene [extracellular space] <-> Bicarbonate [cytosol] + acetylcholine [extracellular space] + S-glutathionyl-2-4-dinitrobenzene [cytosol] | several | - | - | -
ATP-binding Cassette (ABC) TCDB:3.A.1.208.15 | H2O [cytosol] + ATP(4-) [cytosol] + S-glutathionyl-2-4-dinitrobenzene [cytosol] -> 2 H+ [cytosol] + ADP(3-) [cytosol] + phosphate [cytosol] + S-glutathionyl-2-4-dinitrobenzene [extracellular space] | several | - | - | -
Resistance-Nodulation-Cell Division (RND) TCDB:2.A.60.1.5 | Bicarbonate [cytosol] + S-glutathionyl-2-4-dinitrobenzene [cytosol] + leukotriene A4(1-) [extracellular space] <-> Bicarbonate [extracellular space] + leukotriene A4(1-) [cytosol] + S-glutathionyl-2-4-dinitrobenzene [extracellular space] | several | - | - | -
Resistance-Nodulation-Cell Division (RND) TCDB:2.A.60.1.5 | Bicarbonate [cytosol] + S-glutathionyl-2-4-dinitrobenzene [cytosol] + leukotriene B4(1-) [extracellular space] <-> Bicarbonate [extracellular space] + leukotriene B4(1-) [cytosol] + S-glutathionyl-2-4-dinitrobenzene [extracellular space] | several | - | - | -
Resistance-Nodulation-Cell Division (RND) TCDB:2.A.60.1.5 | Bicarbonate [cytosol] + S-glutathionyl-2-4-dinitrobenzene [cytosol] + leukotriene E4(1-) [extracellular space] <-> Bicarbonate [extracellular space] + leukotriene E4(1-) [cytosol] + S-glutathionyl-2-4-dinitrobenzene [extracellular space] | several | - | - | -
Resistance-Nodulation-Cell Division (RND) TCDB:2.A.60.1.5 | Bicarbonate [cytosol] + S-glutathionyl-2-4-dinitrobenzene [cytosol] + leukotriene F4 [extracellular space] <-> Bicarbonate [extracellular space] + leukotriene F4 [cytosol] + S-glutathionyl-2-4-dinitrobenzene [extracellular space] | several | - | - | -
Resistance-Nodulation-Cell Division (RND) TCDB:2.A.60.1.5 | Bicarbonate [cytosol] + mono(glucosyluronic acid)bilirubin [extracellular space] + S-glutathionyl-2-4-dinitrobenzene [cytosol] <-> Bicarbonate [extracellular space] + mono(glucosyluronic acid)bilirubin [cytosol] + S-glutathionyl-2-4-dinitrobenzene [extracellular space] | several | - | - | -
Resistance-Nodulation-Cell Division (RND) TCDB:2.A.60.1.5 | Bicarbonate [cytosol] + S-glutathionyl-2-4-dinitrobenzene [cytosol] + prostaglandin A1(1-) [extracellular space] <-> Bicarbonate [extracellular space] + S-glutathionyl-2-4-dinitrobenzene [extracellular space] + prostaglandin A1(1-) [cytosol] | several | - | - | -
Resistance-Nodulation-Cell Division (RND) TCDB:2.A.60.1.5 | Bicarbonate [cytosol] + S-glutathionyl-2-4-dinitrobenzene [cytosol] + Prostaglandin A2 [extracellular space] <-> Bicarbonate [extracellular space] + S-glutathionyl-2-4-dinitrobenzene [extracellular space] + Prostaglandin A2 [cytosol] | several | - | - | -
Resistance-Nodulation-Cell Division (RND) TCDB:2.A.60.1.5 | Bicarbonate [cytosol] + S-glutathionyl-2-4-dinitrobenzene [cytosol] + prostaglandin-b1 [extracellular space] <-> Bicarbonate [extracellular space] + S-glutathionyl-2-4-dinitrobenzene [extracellular space] + prostaglandin-b1 [cytosol] | several | - | - | -
Resistance-Nodulation-Cell Division (RND) TCDB:2.A.60.1.5 | Bicarbonate [cytosol] + S-glutathionyl-2-4-dinitrobenzene [cytosol] + prostaglandin-b2 [extracellular space] <-> Bicarbonate [extracellular space] + S-glutathionyl-2-4-dinitrobenzene [extracellular space] + prostaglandin-b2 [cytosol] | several | - | - | -
Resistance-Nodulation-Cell Division (RND) TCDB:2.A.60.1.5 | Bicarbonate [cytosol] + S-glutathionyl-2-4-dinitrobenzene [cytosol] + prostaglandin C1(1-) [extracellular space] <-> Bicarbonate [extracellular space] + S-glutathionyl-2-4-dinitrobenzene [extracellular space] + prostaglandin C1(1-) [cytosol] | several | - | - | -
Resistance-Nodulation-Cell Division (RND) TCDB:2.A.60.1.5 | Bicarbonate [cytosol] + S-glutathionyl-2-4-dinitrobenzene [cytosol] + prostaglandin-c2 [extracellular space] <-> Bicarbonate [extracellular space] + S-glutathionyl-2-4-dinitrobenzene [extracellular space] + prostaglandin-c2 [cytosol] | several | - | - | -
Resistance-Nodulation-Cell Division (RND) TCDB:2.A.60.1.5 | Bicarbonate [cytosol] + S-glutathionyl-2-4-dinitrobenzene [cytosol] + prostaglandin-d1 [extracellular space] <-> Bicarbonate [extracellular space] + S-glutathionyl-2-4-dinitrobenzene [extracellular space] + prostaglandin-d1 [cytosol] | several | - | - | -
Resistance-Nodulation-Cell Division (RND) TCDB:2.A.60.1.5 | Bicarbonate [cytosol] + prostaglandin D2(1-) [extracellular space] + S-glutathionyl-2-4-dinitrobenzene [cytosol] <-> Bicarbonate [extracellular space] + prostaglandin D2(1-) [cytosol] + S-glutathionyl-2-4-dinitrobenzene [extracellular space] | several | - | - | -
Resistance-Nodulation-Cell Division (RND) TCDB:2.A.60.1.5 | Bicarbonate [cytosol] + S-glutathionyl-2-4-dinitrobenzene [cytosol] + prostaglandin-d3 [extracellular space] <-> Bicarbonate [extracellular space] + S-glutathionyl-2-4-dinitrobenzene [extracellular space] + prostaglandin-d3 [cytosol] | several | - | - | -
Resistance-Nodulation-Cell Division (RND) TCDB:2.A.60.1.5 | Bicarbonate [cytosol] + prostaglandin E1(1-) [extracellular space] + S-glutathionyl-2-4-dinitrobenzene [cytosol] <-> Bicarbonate [extracellular space] + prostaglandin E1(1-) [cytosol] + S-glutathionyl-2-4-dinitrobenzene [extracellular space] | several | - | - | -
Resistance-Nodulation-Cell Division (RND) TCDB:2.A.60.1.5 | Bicarbonate [cytosol] + S-glutathionyl-2-4-dinitrobenzene [cytosol] + Prostaglandin E3 [extracellular space] <-> Bicarbonate [extracellular space] + S-glutathionyl-2-4-dinitrobenzene [extracellular space] + Prostaglandin E3 [cytosol] | several | - | - | -
Resistance-Nodulation-Cell Division (RND) TCDB:2.A.60.1.5 | Bicarbonate [cytosol] + S-glutathionyl-2-4-dinitrobenzene [cytosol] + prostaglandin-f1alpha [extracellular space] <-> Bicarbonate [extracellular space] + S-glutathionyl-2-4-dinitrobenzene [extracellular space] + prostaglandin-f1alpha [cytosol] | several | - | - | -
Resistance-Nodulation-Cell Division (RND) TCDB:2.A.60.1.5 | Bicarbonate [cytosol] + prostaglandin F2alpha(1-) [extracellular space] + S-glutathionyl-2-4-dinitrobenzene [cytosol] <-> Bicarbonate [extracellular space] + prostaglandin F2alpha(1-) [cytosol] + S-glutathionyl-2-4-dinitrobenzene [extracellular space] | several | - | - | -
Resistance-Nodulation-Cell Division (RND) TCDB:2.A.60.1.5 | Bicarbonate [cytosol] + S-glutathionyl-2-4-dinitrobenzene [cytosol] + prostaglandin-f2beta [extracellular space] <-> Bicarbonate [extracellular space] + S-glutathionyl-2-4-dinitrobenzene [extracellular space] + prostaglandin-f2beta [cytosol] | several | - | - | -
Resistance-Nodulation-Cell Division (RND) TCDB:2.A.60.1.5 | Bicarbonate [cytosol] + S-glutathionyl-2-4-dinitrobenzene [cytosol] + prostaglandin-g2 [extracellular space] <-> Bicarbonate [extracellular space] + S-glutathionyl-2-4-dinitrobenzene [extracellular space] + prostaglandin-g2 [cytosol] | several | - | - | -
Resistance-Nodulation-Cell Division (RND) TCDB:2.A.60.1.5 | Bicarbonate [cytosol] + S-glutathionyl-2-4-dinitrobenzene [cytosol] + prostaglandin H2(1-) [extracellular space] <-> Bicarbonate [extracellular space] + prostaglandin H2(1-) [cytosol] + S-glutathionyl-2-4-dinitrobenzene [extracellular space] | several | - | - | -
Resistance-Nodulation-Cell Division (RND) TCDB:2.A.60.1.5 | Bicarbonate [cytosol] + S-glutathionyl-2-4-dinitrobenzene [cytosol] + prostaglandin I2(1-) [extracellular space] <-> Bicarbonate [extracellular space] + S-glutathionyl-2-4-dinitrobenzene [extracellular space] + prostaglandin I2(1-) [cytosol] | several | - | - | -
Resistance-Nodulation-Cell Division (RND) TCDB:2.A.60.1.14 | Bicarbonate [extracellular space] + histamium [cytosol] + S-glutathionyl-2-4-dinitrobenzene [extracellular space] <-> Bicarbonate [cytosol] + histamium [extracellular space] + S-glutathionyl-2-4-dinitrobenzene [cytosol] | several | - | - | -
Resistance-Nodulation-Cell Division (RND) TCDB:2.A.60.1.14 | Bicarbonate [extracellular space] + Norepinephrine [cytosol] + S-glutathionyl-2-4-dinitrobenzene [extracellular space] <-> Bicarbonate [cytosol] + Norepinephrine [extracellular space] + S-glutathionyl-2-4-dinitrobenzene [cytosol] | several | - | - | -
Resistance-Nodulation-Cell Division (RND) TCDB:2.A.60.1.14 | Bicarbonate [extracellular space] + serotonin(1+) [cytosol] + S-glutathionyl-2-4-dinitrobenzene [extracellular space] <-> Bicarbonate [cytosol] + serotonin(1+) [extracellular space] + S-glutathionyl-2-4-dinitrobenzene [cytosol] | several | - | - | -
Resistance-Nodulation-Cell Division (RND) TCDB:2.A.60.1.14 | Bicarbonate [extracellular space] + dopaminium(1+) [cytosol] + S-glutathionyl-2-4-dinitrobenzene [extracellular space] <-> Bicarbonate [cytosol] + dopaminium(1+) [extracellular space] + S-glutathionyl-2-4-dinitrobenzene [cytosol] | several | - | - | -
bilirubin monoglucuronide transport via bicarbonate countertransport | Bicarbonate [cytosol] + mono(glucosyluronic acid)bilirubin [extracellular space] <-> Bicarbonate [extracellular space] + mono(glucosyluronic acid)bilirubin [cytosol] | several | - | 100774298 | -
bilirubin monoglucuronide transport MDR | H2O [cytosol] + ATP(4-) [cytosol] + mono(glucosyluronic acid)bilirubin [cytosol] -> H+ [cytosol] + ADP(3-) [cytosol] + phosphate [cytosol] + mono(glucosyluronic acid)bilirubin [extracellular space] | several | - | (100689220) or (100689208) | -
Resistance-Nodulation-Cell Division (RND) TCDB:2.A.60.1.5 | Bicarbonate [cytosol] + mono(glucosyluronic acid)bilirubin [extracellular space] + Reduced glutathione [cytosol] <-> Bicarbonate [extracellular space] + mono(glucosyluronic acid)bilirubin [cytosol] + Reduced glutathione [extracellular space] | several | - | - | -
Organic anion transporter 5 Utilized transport | mono(glucosyluronic acid)bilirubin [extracellular space] <-> mono(glucosyluronic acid)bilirubin [cytosol] | several | - | - | -
Resistance-Nodulation-Cell Division (RND) TCDB:2.A.60.1.2 | Bicarbonate [cytosol] + Reduced glutathione [cytosol] + 20-Hydroxyeicosatetraenoic acid;20-HETE [extracellular space] <-> Bicarbonate [extracellular space] + Reduced glutathione [extracellular space] + 20-Hydroxyeicosatetraenoic acid;20-HETE [cytosol] | several | - | - | -
Resistance-Nodulation-Cell Division (RND) TCDB:2.A.60.1.14 | Bicarbonate [cytosol] + Cholate [extracellular space] + Reduced glutathione [cytosol] <-> Bicarbonate [extracellular space] + Cholate [cytosol] + Reduced glutathione [extracellular space] | several | - | - | -
cholate transport via bicarbonate countertransport | Bicarbonate [cytosol] + Cholate [extracellular space] <-> Bicarbonate [extracellular space] + Cholate [cytosol] | several | - | (100771487) or (100774298) or (100771780) | -
ABC bile acid transporter | H2O [cytosol] + ATP(4-) [cytosol] + Cholate [cytosol] -> H+ [cytosol] + ADP(3-) [cytosol] + phosphate [cytosol] + Cholate [extracellular space] | several | - | (100767558) or (100762480) | -
cholate transport via sodium cotransport | 2 Sodium (1+) [extracellular space] + Cholate [extracellular space] -> 2 Sodium (1+) [cytosol] + Cholate [cytosol] | several | - | (100756998) or (100689396) | -
4-aminobutyrate reversible transport in via sodium symport (1:2) | 2 Sodium (1+) [extracellular space] + 4-Aminobutanoate, GABA [extracellular space] <-> 2 Sodium (1+) [cytosol] + 4-Aminobutanoate, GABA [cytosol] | several | - | (100752749) or (100760370) or (100752493) or (100752445) | -
4-aminobutyrate reversible transport in via proton symport | H+ [extracellular space] + 4-Aminobutanoate, GABA [extracellular space] <-> H+ [cytosol] + 4-Aminobutanoate, GABA [cytosol] | several | - | (100765800) or (100766093) | -
GABA secretion via secretory vesicle (ATP driven) | H2O [cytosol] + ATP(4-) [cytosol] + 3 4-Aminobutanoate, GABA [cytosol] -> H+ [cytosol] + ADP(3-) [cytosol] + phosphate [cytosol] + 3 4-Aminobutanoate, GABA [extracellular space] | several | - | 100760747 | -
Alanine transport (Na, H coupled) | H+ [cytosol] + 2 Sodium (1+) [extracellular space] + L-alanine [extracellular space] <-> H+ [extracellular space] + 2 Sodium (1+) [cytosol] + L-alanine [cytosol] | several | - | (100767098) or (100754504) | -
L-alanine reversible transport via proton symport | H+ [extracellular space] + L-alanine [extracellular space] <-> H+ [cytosol] + L-alanine [cytosol] | several | - | (100765800) or (100766093) | -
L-alanine/L-asparagine Na-dependent exchange (Asn-L in) | Sodium (1+) [extracellular space] + L-alanine [cytosol] + L-asparagine [extracellular space] -> Sodium (1+) [cytosol] + L-alanine [extracellular space] + L-asparagine [cytosol] | several | - | 100763902 | -
exit of hydroxy-proline across the basolateral surface of enterocytes | Sodium (1+) [extracellular space] + trans-4-hydroxy-L-proline [cytosol] + L-alanine [extracellular space] -> Sodium (1+) [cytosol] + L-alanine [cytosol] + trans-4-hydroxy-L-proline [extracellular space] | several | - | 100689351 | -
Transport of trans-4-hydroxy-L-proline | trans-4-hydroxy-L-proline [extracellular space] <-> trans-4-hydroxy-L-proline [mitochondrion] | several | - | - | -
L-alanine/L-cysteine Na-dependent exchange (Cys-L in) | Sodium (1+) [extracellular space] + L-alanine [cytosol] + L-cysteine [extracellular space] -> Sodium (1+) [cytosol] + L-alanine [extracellular space] + L-cysteine [cytosol] | several | - | (100689351) or (100763902) | -
L-alanine/L-asparagine Na-dependent exchange (Ala-L in) | Sodium (1+) [extracellular space] + L-alanine [extracellular space] + L-asparagine [cytosol] -> Sodium (1+) [cytosol] + L-alanine [cytosol] + L-asparagine [extracellular space] | several | - | 100763902 | -
L-alanine/L-glutamine Na-dependent exchange (Gln-L in) | Sodium (1+) [extracellular space] + L-alanine [cytosol] + L-glutamine [extracellular space] -> Sodium (1+) [cytosol] + L-alanine [extracellular space] + L-glutamine [cytosol] | several | - | 100763902 | -
L-alanine/L-cysteine Na-dependent exchange (Ala-L in) | Sodium (1+) [extracellular space] + L-alanine [extracellular space] + L-cysteine [cytosol] -> Sodium (1+) [cytosol] + L-alanine [cytosol] + L-cysteine [extracellular space] | several | - | (100689351) or (100763902) | -
Y+LAT2 Utilized transport | Sodium (1+) [extracellular space] + L-alanine [cytosol] + Glycine [extracellular space] -> Sodium (1+) [cytosol] + L-alanine [extracellular space] + Glycine [cytosol] | several | - | 100760403 and 100689315 | -
L-alanine/L-glutamine Na-dependent exchange (Ala-L in) | Sodium (1+) [extracellular space] + L-alanine [extracellular space] + L-glutamine [cytosol] -> Sodium (1+) [cytosol] + L-alanine [cytosol] + L-glutamine [extracellular space] | several | - | 100763902 | -
Y+LAT2 Utilized transport | Sodium (1+) [extracellular space] + L-alanine [cytosol] + L-methionine [extracellular space] -> L-methionine [cytosol] + Sodium (1+) [cytosol] + L-alanine [extracellular space] | several | - | 100760403 and 100689315 | -
L-alanine/L-serine Na-dependent exchange (Ala-L in) | Sodium (1+) [extracellular space] + L-alanine [extracellular space] + L-serine [cytosol] -> Sodium (1+) [cytosol] + L-alanine [cytosol] + L-serine [extracellular space] | several | - | (100689351) or (100763902) | -
Y+LAT2 Utilized transport | Sodium (1+) [extracellular space] + L-alanine [cytosol] + L-tryptophan [extracellular space] -> Sodium (1+) [cytosol] + L-alanine [extracellular space] + L-tryptophan [cytosol] | several | - | 100760403 and 100689315 | -
Alanine-Sodium symporter | Sodium (1+) [extracellular space] + L-alanine [extracellular space] -> Sodium (1+) [cytosol] + L-alanine [cytosol] | several | - | (100769511) or (100689188) or (100769795) or (100751194) or (100758864) or (100769158) or (100762871) or (100762288) | -
Y+LAT2 Utilized transport | Sodium (1+) [extracellular space] + L-alanine [cytosol] + L-phenylalanine [extracellular space] -> L-phenylalanine [cytosol] + Sodium (1+) [cytosol] + L-alanine [extracellular space] | several | - | 100760403 and 100689315 | -
L-alanine/L-threonine Na-dependent exchange (Ala-L in) | Sodium (1+) [extracellular space] + L-alanine [extracellular space] + L-threonine [cytosol] -> Sodium (1+) [cytosol] + L-alanine [cytosol] + L-threonine [extracellular space] | several | - | (100689351) or (100763902) | -
Y+LAT2 Utilized transport | Sodium (1+) [extracellular space] + L-alanine [cytosol] + L-tyrosine [extracellular space] -> Sodium (1+) [cytosol] + L-alanine [extracellular space] + L-tyrosine [cytosol] | several | - | 100760403 and 100689315 | -
Y+LAT2 Utilized transport | Sodium (1+) [extracellular space] + L-alanine [extracellular space] + Glycine [cytosol] -> Sodium (1+) [cytosol] + L-alanine [cytosol] + Glycine [extracellular space] | several | - | 100760403 and 100689315 | -
Y+LAT2 Utilized transport | Sodium (1+) [extracellular space] + L-alanine [cytosol] + L-leucine [extracellular space] -> Sodium (1+) [cytosol] + L-alanine [extracellular space] + L-leucine [cytosol] | several | - | 100760403 and 100689315 | -
Y+LAT2 Utilized transport | L-methionine [cytosol] + Sodium (1+) [extracellular space] + L-alanine [extracellular space] -> Sodium (1+) [cytosol] + L-alanine [cytosol] + L-methionine [extracellular space] | several | - | 100760403 and 100689315 | -
Y+LAT2 Utilized transport | Sodium (1+) [extracellular space] + L-alanine [cytosol] + L-proline [extracellular space] -> L-proline [cytosol] + Sodium (1+) [cytosol] + L-alanine [extracellular space] | several | - | 100760403 and 100689315 | -
Y+LAT2 Utilized transport | Sodium (1+) [extracellular space] + L-alanine [extracellular space] + L-tryptophan [cytosol] -> Sodium (1+) [cytosol] + L-alanine [cytosol] + L-tryptophan [extracellular space] | several | - | 100760403 and 100689315 | -
Y+LAT2 Utilized transport | Sodium (1+) [extracellular space] + L-alanine [cytosol] + L-valine [extracellular space] -> Sodium (1+) [cytosol] + L-alanine [extracellular space] + L-valine [cytosol] | several | - | 100760403 and 100689315 | -
Y+LAT2 Utilized transport | L-phenylalanine [cytosol] + Sodium (1+) [extracellular space] + L-alanine [extracellular space] -> Sodium (1+) [cytosol] + L-alanine [cytosol] + L-phenylalanine [extracellular space] | several | - | 100760403 and 100689315 | -
Y+LAT2 Utilized transport | Sodium (1+) [extracellular space] + L-alanine [cytosol] + L-homoserine [extracellular space] -> Sodium (1+) [cytosol] + L-alanine [extracellular space] + L-homoserine [cytosol] | several | - | 100760403 and 100689315 | -
Y+LAT2 Utilized transport | Sodium (1+) [extracellular space] + L-alanine [extracellular space] + L-tyrosine [cytosol] -> Sodium (1+) [cytosol] + L-alanine [cytosol] + L-tyrosine [extracellular space] | several | - | 100760403 and 100689315 | -
Y+LAT2 Utilized transport | Sodium (1+) [extracellular space] + L-alanine [cytosol] + L-isoleucine [extracellular space] -> Sodium (1+) [cytosol] + L-alanine [extracellular space] + L-isoleucine [cytosol] | several | - | 100760403 and 100689315 | -
Y+LAT2 Utilized transport | Sodium (1+) [extracellular space] + L-alanine [extracellular space] + L-leucine [cytosol] -> Sodium (1+) [cytosol] + L-alanine [cytosol] + L-leucine [extracellular space] | several | - | 100760403 and 100689315 | -
Amino Acid-Polyamine-Organocation (APC) TCDB:2.A.3.8.15 | L-alanine [cytosol] + L-lysinium(1+) [extracellular space] -> L-alanine [extracellular space] + L-lysinium(1+) [cytosol] | several | - | 100760403 and 100689315 | -
Y+LAT2 Utilized transport | L-proline [cytosol] + Sodium (1+) [extracellular space] + L-alanine [extracellular space] -> Sodium (1+) [cytosol] + L-alanine [cytosol] + L-proline [extracellular space] | several | - | 100760403 and 100689315 | -
Amino Acid-Polyamine-Organocation (APC) TCDB:2.A.3.8.15 | L-alanine [cytosol] + L-argininium(1+) [extracellular space] -> L-alanine [extracellular space] + L-argininium(1+) [cytosol] | several | - | 100760403 and 100689315 | -
Y+LAT2 Utilized transport | Sodium (1+) [extracellular space] + L-alanine [extracellular space] + L-valine [cytosol] -> Sodium (1+) [cytosol] + L-alanine [cytosol] + L-valine [extracellular space] | several | - | 100760403 and 100689315 | -

Subsystem: TRANSPORT, EXTRACELLULAR